Glutathione metabolism in Chlamydia psittaci 08DC60
Subsystem of Path2Models BMID000000142238, a genome-scale metabolic model of Chlamydia psittaci 08DC60. It holds 4 reactions and 3 genes.
The model assigns no subsystems; reactions are grouped by the KEGG pathway of their KEGG reaction, so a group may be only a fragment of its pathway. Arrows are two-way because the pipeline did not curate directions.

1. 6-phospho-D-gluconate:NADP+ 2-oxidoreductase (decarboxylating) (MNXR2793_i), EC 1.1.1.-, 1.1.1.44
   CO(2) + D-ribulose 5-phosphate(2-) + NADPH ⇌ 6-phosphonatooxy-D-gluconate + NADP(+)  (intracellular)
   Genes: CPS0D_0477

2. D-glucose-6-phosphate:NADP+ 1-oxidoreductase (MNXR2456_i), EC 1.1.1.49
   H(+) + 6-O-phosphono-D-glucono-1,5-lactone + NADPH ⇌ NADP(+) + beta-D-glucose 6-phosphate(2-)  (intracellular)
   Genes: CPS0D_0591

3. L-cysteinylglycine dipeptidase (MNXR718_i), EC 3.4.11.1, 3.4.11.2, 3.4.11.23, 3.4.13.-, 3.4.13.18, 3.4.13.3
   H2O + L-cysteinylglycine ⇌ glycine + L-cysteine zwitterion  (intracellular)
   Genes: CPS0D_0451

4. R04951 (MNXR15854_i), EC 3.4.11.1, 3.4.11.2, 3.4.11.23, 3.4.13.-
   H2O + R-S-Cysteinylglycine ⇌ S-alkyl-L-cysteine + glycine  (intracellular)
   Genes: CPS0D_0451